MEint14260 (celawson87/reverseEcology): Transport
Organism: an organism or community that the file does not name
18 reactions and 52 genes.
The model file names no subsystems; reactions are grouped by the subsystem or pathway that their identifiers have in BiGG, VMH, KEGG or MetaCyc, so a group may be only a fragment of its pathway.

- H2O [cytosol] + ATP [cytosol] + Vitamin B12 [extracellular] => ADP [cytosol] + Phosphate [cytosol] + H+ [cytosol] + Vitamin B12 [cytosol]. Vitamin ABC transport, encoded by unknown gene and MEint14260_CDS_1539 and unknown gene.
- H2O [cytosol] + ATP [cytosol] + Phosphate [extracellular] <=> ADP [cytosol] + 2 Phosphate [cytosol] + H+ [cytosol]. Orthophosphate-ABC transport (EC 3.6.3.27, 3.A.1.7.-, 7.3.2.1), encoded by (MEint14260_CDS_2160 or MEint14260_CDS_1892) and MEint14260_CDS_1894 and (MEint14260_CDS_1893 or MEint14260_CDS_2161) and MEint14260_CDS_1891.
- 0.5 O2 [cytosol] + 2 H+ [cytosol] + Menaquinol 8 [cytosol] => H2O [cytosol] + 2 H+ [extracellular] + Menaquinone 8 [cytosol]. cytochrome oxidase bd (menaquinol-8: 2 protons), encoded by MEint14260_CDS_2035.
- NADH [cytosol] + 4.5 H+ [cytosol] + Ubiquinone-8 [cytosol] <=> NAD [cytosol] + 3.5 H+ [extracellular] + Ubiquinol-8 [cytosol]. NADH dehydrogenase (ubiquinone-8 & 3.5 protons) (EC 1.6.5.3), encoded by (MEint14260_CDS_1666 or MEint14260_CDS_1825) and (MEint14260_CDS_1824 or MEint14260_CDS_1667) and MEint14260_CDS_1665 and (MEint14260_CDS_2440 or MEint14260_CDS_1822) and MEint14260_CDS_1660 and (MEint14260_CDS_1663 or MEint14260_CDS_1828) and (MEint14260_CDS_1831 or MEint14260_CDS_2040) and (MEint14260_CDS_1827 or MEint14260_CDS_1664) and (MEint14260_CDS_1823 or MEint14260_CDS_1668) and MEint14260_CDS_1661 and MEint14260_CDS_1662 and (MEint14260_CDS_285 or MEint14260_CDS_1658) and (MEint14260_CDS_2039 or MEint14260_CDS_1832) and (MEint14260_CDS_1829 or MEint14260_CDS_1659).
- H2O [cytosol] + ATP [cytosol] + Spermidine [extracellular] => ADP [cytosol] + Phosphate [cytosol] + H+ [cytosol] + Spermidine [cytosol]. Spermidine-ABC transport (EC 3.6.3.31), encoded by unknown genes and MEint14260_CDS_2793 and MEint14260_CDS_2794 and unknown genes.
- H2O [cytosol] + ATP [cytosol] + Mn2+ [extracellular] => ADP [cytosol] + Phosphate [cytosol] + Mn2+ [cytosol] + H+ [cytosol]. Manganese-ABC transport (EC 3.6.3.35, 3.A.1.15.-, 7.2.2.c), encoded by unknown genes and (MEint14260_CDS_2613 or MEint14260_CDS_2210).
- H+ [extracellular] + K+ [cytosol] <=> H+ [cytosol] + K+ [extracellular]. potassium transport out via proton antiport (EC 2.A.37.-.-), encoded by MEint14260_CDS_1932 or MEint14260_CDS_1933.
- 0.5 O2 [cytosol] + 2.5 H+ [cytosol] + Ubiquinol-8 [cytosol] => H2O [cytosol] + 2.5 H+ [extracellular] + Ubiquinone-8 [cytosol]. cytochrome oxidase bo3 (ubiquinol-8: 2.5 protons), encoded by unknown genes and MEint14260_CDS_2035 and unknown genes and MEint14260_CDS_1546).
- NH3 [extracellular] <=> NH3 [cytosol]. Ammonia transport via diffusion, encoded by MEint14260_CDS_1986 or MEint14260_CDS_1712 or MEint14260_CDS_2538.
- Cl- [extracellular] <=> Cl- [cytosol]. chlorideion transport out via diffusion, encoded by MEint14260_CDS_2974.
- H2O [cytosol] + ATP [cytosol] + BIOT [extracellular] => ADP [cytosol] + Phosphate [cytosol] + H+ [cytosol] + BIOT [cytosol]. Biotin ABC transporter, encoded by MEint14260_CDS_3115.
- H2O [cytosol] + ATP [cytosol] + Zn2+ [extracellular] => ADP [cytosol] + Phosphate [cytosol] + Zn2+ [cytosol] + H+ [cytosol]. Zinc-ABC transport (EC 3.A.1.15.-, 7.2.2.s), encoded by unknown gene and (MEint14260_CDS_2208 or MEint14260_CDS_2611) and unknown gene.
- H2O [cytosol] + ATP [cytosol] + Cbl [extracellular] => ADP [cytosol] + Phosphate [cytosol] + H+ [cytosol] + Cbl [cytosol]. Cob(1)alamin transport via ABC system (EC 3.6.3.33), encoded by unknown genes and MEint14260_CDS_1539 and unknown gene.
- H2O [cytosol] + ATP [cytosol] + Thiamin [extracellular] => ADP [cytosol] + Phosphate [cytosol] + H+ [cytosol] + Thiamin [cytosol]. Thiamin-ABC transport (EC 7.6.2.p), encoded by MEint14260_CDS_1548 and unknown gene and MEint14260_CDS_1547.
- H2O [cytosol] + ATP [cytosol] + Putrescine [extracellular] => ADP [cytosol] + Phosphate [cytosol] + H+ [cytosol] + Putrescine [cytosol]. Putrescine-ABC transport (EC 3.6.3.31), encoded by unknown genes and MEint14260_CDS_2793 and MEint14260_CDS_2794 and unknown genes.
- H2O [cytosol] + ATP [cytosol] + Vitamin B12r [extracellular] => ADP [cytosol] + Phosphate [cytosol] + H+ [cytosol] + Vitamin B12r [cytosol]. Cobalamin uptake in via ABC transport (EC 3.6.3.33), encoded by unknown gene and MEint14260_CDS_1539 and unknown gene.
- H+ [cytosol] + 2 Cytochrome c3+ [cytosol] + mql7 [cytosol] <=> 3 H+ [extracellular] + 2 Cytochrome c2+ [cytosol] + Menaquinone 7 [cytosol]. cytochrome-c reductase (menaquinol 7: 3 protons) (EC 1.10.2.2), encoded by MEint14260_CDS_2034 and unknown genes.
- 0.5 O2 [cytosol] + 6 H+ [cytosol] + 2 Cytochrome c2+ [cytosol] <=> H2O [cytosol] + 4 H+ [extracellular] + 2 Cytochrome c3+ [cytosol]. cytochrome-c oxidase (H+/e- = 2) (EC 1.9.3.1), encoded by unknown gene and MEint14260_CDS_2573 and MEint14260_CDS_2574 and MEint14260_CDS_2575.

Genes: MEint14260_CDS_1539, MEint14260_CDS_2160, MEint14260_CDS_1892, MEint14260_CDS_1894, MEint14260_CDS_1893, MEint14260_CDS_2161, MEint14260_CDS_1891, MEint14260_CDS_2035, MEint14260_CDS_1666, MEint14260_CDS_1825, MEint14260_CDS_1824, MEint14260_CDS_1667, MEint14260_CDS_1665, MEint14260_CDS_2440, MEint14260_CDS_1822, MEint14260_CDS_1660, MEint14260_CDS_1663, MEint14260_CDS_1828, MEint14260_CDS_1831, MEint14260_CDS_2040, MEint14260_CDS_1827, MEint14260_CDS_1664, MEint14260_CDS_1823, MEint14260_CDS_1668, MEint14260_CDS_1661, MEint14260_CDS_1662, MEint14260_CDS_285, MEint14260_CDS_1658, MEint14260_CDS_2039, MEint14260_CDS_1832, MEint14260_CDS_1829, MEint14260_CDS_1659, MEint14260_CDS_2034, MEint14260_CDS_2793, MEint14260_CDS_2794, MEint14260_CDS_2613, MEint14260_CDS_2210, MEint14260_CDS_1932, MEint14260_CDS_1933, MEint14260_CDS_1546, MEint14260_CDS_2573, MEint14260_CDS_2574, MEint14260_CDS_2575, MEint14260_CDS_1986, MEint14260_CDS_1712, MEint14260_CDS_2538, MEint14260_CDS_2974, MEint14260_CDS_3115, MEint14260_CDS_2208, MEint14260_CDS_2611, MEint14260_CDS_1548, MEint14260_CDS_1547